Gut microbiome atlas model msp_0250: Fatty acid biosynthesis
Organism: [Ruminococcus] lactaris (metagenomic species pangenome msp_0250)
37 reactions.
The model file names no subsystems; reactions are grouped by the subsystem or pathway that their identifiers have in BiGG, VMH, KEGG or MetaCyc, so a group may be only a fragment of its pathway.

reaction | equation | compartment | EC | gene rule | PMID
Acetyl-CoA:carbon-dioxide ligase (ADP-forming) | ATP + Acetyl-CoA + H2CO3 ⇌ ADP + Phosphate + H+ + Malonyl-CoA | cytosol | 6.4.1.2 | - | -
malonyl-ACP:[acyl-carrier-protein] transferase | Malonyl-CoA + ACP ⇌ CoA + Malonyl-acyl-carrierprotein- | cytosol | 2.3.1.0, 2.3.1.39, 2.3.1.85, 2.3.1.86 | - | -
Octanoyl-[acyl-carrier protein]:malonyl-[acyl-carrier-protein] | H+ + Octanoyl-ACP + Malonyl-acyl-carrierprotein- → CO2 + 3-oxodecanoyl-acp + ACP | cytosol | 2.3.1.41, 2.3.1.85, 2.3.1.86, 2.3.1.179, 2.3.1.180 | - | -
(3R)-3-Hydroxydecanoyl-[acyl-carrier-protein]:NADP+ oxidoreductase | NADPH + H+ + 3-oxodecanoyl-acp → NADP + (R)-3-Hydroxydecanoyl-[acyl-carrier protein] | cytosol | 1.1.1.100, 2.3.1.85, 2.3.1.86 | - | -
(3R)-3-Hydroxybutanoyl-[acyl-carrier-protein] hydro-lyase | (R)-3-Hydroxydecanoyl-[acyl-carrier protein] ⇌ H2O + (2E)-Decenoyl-[acp] | cytosol | 2.3.1.85, 2.3.1.86, 4.2.1.58, 4.2.1.60, 4.2.1.61 | - | -
Decanoyl-[acyl-carrier protein]:malonyl-CoA | NADH + H+ + (2E)-Decenoyl-[acp] → NAD + Decanoyl-ACP | cytosol | 1.3.1.9, 2.3.1.86 | - | -
Decanoyl-[acyl-carrier protein]:malonyl-[acyl-carrier-protein] | H+ + Decanoyl-ACP + Malonyl-acyl-carrierprotein- → CO2 + 3-oxododecanoyl-acp + ACP | cytosol | 2.3.1.41, 2.3.1.85, 2.3.1.86, 2.3.1.179, 2.3.1.180 | - | -
(3R)-3-Hydroxydodecanoyl-[acyl-carrier-protein]:NADP+ oxidoreductase | NADPH + H+ + 3-oxododecanoyl-acp → NADP + D-3-Hydroxydodecanoyl-[acp] | cytosol | 1.1.1.100, 2.3.1.85, 2.3.1.86 | - | -
(3R)-3-Hydroxybutanoyl-[acyl-carrier-protein] hydro-lyase | D-3-Hydroxydodecanoyl-[acp] ⇌ H2O + (2E)-Dodecenoyl-[acp] | cytosol | 2.3.1.85, 2.3.1.86, 4.2.1.58, 4.2.1.60, 4.2.1.61 | - | -
Dodecanoyl-[acyl-carrier protein]:malonyl-CoA | NADH + H+ + (2E)-Dodecenoyl-[acp] → NAD + Dodecanoyl-ACP | cytosol | 1.3.1.9, 2.3.1.86 | - | -
dodecanoyl-[acyl-carrier-protein]:malonyl-[acyl-carrier-protein] | H+ + Dodecanoyl-ACP + Malonyl-acyl-carrierprotein- → CO2 + 3-oxotetradecanoyl-acp + ACP | cytosol | 2.3.1.41, 2.3.1.85, 2.3.1.86, 2.3.1.179, 2.3.1.180 | - | -
(3R)-3-Hydroxytetradecanoyl-[acyl-carrier-protein]:NADP+ | NADPH + H+ + 3-oxotetradecanoyl-acp → NADP + HMA | cytosol | 1.1.1.100, 2.3.1.85, 2.3.1.86 | - | -
(3R)-3-Hydroxypalmitoyl-[acyl-carrier-protein] hydro-lyase | HMA ⇌ H2O + (2E)-Tetradecenoyl-[acp] | cytosol | 2.3.1.85, 2.3.1.86, 4.2.1.61 | - | -
Tetradecanoyl-[acyl-carrier protein]:malonyl-CoA | NADH + H+ + (2E)-Tetradecenoyl-[acp] → NAD + Myristoyl-ACP | cytosol | 1.3.1.9, 2.3.1.86 | - | -
Tetradecanoyl-[acyl-carrier protein]:malonyl-[acyl-carrier-protein] | H+ + Myristoyl-ACP + Malonyl-acyl-carrierprotein- → CO2 + 3-oxohexadecanoyl-acp + ACP | cytosol | 2.3.1.41, 2.3.1.85, 2.3.1.86, 2.3.1.179, 2.3.1.180 | - | -
(3R)-3-Hydroxypalmitoyl-[acyl-carrier-protein]:NADP+ oxidoreductase | NADPH + H+ + 3-oxohexadecanoyl-acp → NADP + R-3-hydroxypalmitoyl-acyl-carrierprotein- | cytosol | 1.1.1.100, 2.3.1.85, 2.3.1.86 | - | -
(3R)-3-Hydroxypalmitoyl-[acyl-carrier-protein] hydro-lyase | R-3-hydroxypalmitoyl-acyl-carrierprotein- ⇌ H2O + (2E)-Hexadecenoyl-[acp] | cytosol | 2.3.1.85, 2.3.1.86, 4.2.1.61 | - | -
Hexadecanoyl-[acyl-carrier protein]:malonyl-CoA | NADH + H+ + (2E)-Hexadecenoyl-[acp] → NAD + hexadecanoyl-acp | cytosol | 1.3.1.9, 2.3.1.86 | - | -
Dodecanoyl-[acyl-carrier-protein] hydrolase | H2O + Dodecanoyl-ACP → H+ + ddca + ACP | cytosol | 3.1.2.21, 3.1.2.14 | - | -
fatty-acyl-ACP hydrolase | H2O + Decanoyl-ACP → H+ + Decanoate + ACP | cytosol | 3.1.2.14, 3.1.2.- | - | -
butyryl-[acyl-carrier protein]:malonyl-[acyl-carrier-protein] | H+ + Butyryl-ACP + Malonyl-acyl-carrierprotein- → CO2 + 3-Oxohexanoyl-[acp] + ACP | cytosol | 2.3.1.41, 2.3.1.85, 2.3.1.86, 2.3.1.179, 2.3.1.180 | - | -
(3R)-3-Hydroxyhexanoyl-[acyl-carrier-protein]:NADP+ oxidoreductase | NADPH + H+ + 3-Oxohexanoyl-[acp] → NADP + D-3-Hydroxyhexanoyl-[acp] | cytosol | 1.1.1.100, 2.3.1.85, 2.3.1.86 | - | -
(3R)-3-Hydroxybutanoyl-[acyl-carrier-protein] hydro-lyase | D-3-Hydroxyhexanoyl-[acp] ⇌ H2O + (2E)-Hexenoyl-[acp] | cytosol | 2.3.1.85, 2.3.1.86, 4.2.1.58 | - | -
Hexanoyl-[acyl-carrier protein]:malonyl-CoA | NADH + H+ + (2E)-Hexenoyl-[acp] → NAD + Hexanoyl-ACP | cytosol | 1.3.1.9, 2.3.1.86 | - | -
hexanoyl-[acyl-carrier protein]:malonyl-[acyl-carrier-protein] | H+ + Hexanoyl-ACP + Malonyl-acyl-carrierprotein- → CO2 + 3-oxooctanoyl-acp + ACP | cytosol | 2.3.1.41, 2.3.1.85, 2.3.1.86, 2.3.1.179, 2.3.1.180 | - | -
(3R)-3-Hydroxyoctanoyl-[acyl-carrier-protein]:NADP+ oxidoreductase | NADPH + H+ + 3-oxooctanoyl-acp → NADP + (R)-3-Hydroxyoctanoyl-[acyl-carrier protein] | cytosol | 1.1.1.100, 2.3.1.85, 2.3.1.86 | - | -
(3R)-3-Hydroxybutanoyl-[acyl-carrier-protein] hydro-lyase | (R)-3-Hydroxyoctanoyl-[acyl-carrier protein] ⇌ H2O + (2E)-Octenoyl-[acp] | cytosol | 2.3.1.85, 2.3.1.86, 4.2.1.58, 4.2.1.59, 4.2.1.61 | - | -
Octanoyl-[acyl-carrier protein]:malonyl-CoA | NADH + H+ + (2E)-Octenoyl-[acp] → NAD + Octanoyl-ACP | cytosol | 1.3.1.9, 2.3.1.86 | - | -
fatty-acyl-ACP hydrolase | H2O + Octanoyl-ACP → H+ + octanoate + ACP | cytosol | 3.1.2.14, 3.1.2.- | - | -
Acyl-[acyl-carrier-protein]:malonyl-[acyl-carrier-protein] | H+ + Malonyl-acyl-carrierprotein- + Acetyl-ACP → CO2 + Acetoacetyl-ACP + ACP | cytosol | 2.3.1.41, 2.3.1.85, 2.3.1.86, 2.3.1.179, 2.3.1.180 | - | -
(3R)-3-Hydroxybutanoyl-[acyl-carrier protein]:NADP+ oxidoreductase | NADP + (R)-3-Hydroxybutanoyl-[acyl-carrier protein] ⇌ NADPH + H+ + Acetoacetyl-ACP | cytosol | 1.1.1.100, 2.3.1.85, 2.3.1.86 | - | -
Palmitate:CoA ligase (AMP-forming) | ATP + CoA + H+ + Palmitate → PPi + AMP + Palmitoyl-CoA | cytosol | 6.2.1.3 | - | -
(3R)-3-Hydroxybutanoyl-[acyl-carrier-protein] hydro-lyase | (R)-3-Hydroxybutanoyl-[acyl-carrier protein] ⇌ H2O + But-2-enoyl-[acyl-carrier protein] | cytosol | 4.2.1.58 | - | -
Butyryl-[acyl-carrier protein]:malonyl-CoA | NADH + H+ + But-2-enoyl-[acyl-carrier protein] → NAD + Butyryl-ACP | cytosol | 1.3.1.9, 2.3.1.86 | - | -
3oxoacyl-acp reductase (c18:0) | NADPH + H+ + 3-Oxostearoyl-[acp] → NADP + 3-Hydroxystearoyl-[acp] | cytosol | 1.1.1.100 | - | -
3hydroxyacyl-acp dehydratase (c18:0) | H2O + (2E)-Octadecenoyl-[acp] → 3-Hydroxystearoyl-[acp] | cytosol | 4.2.1.- | - | -
rxn07579 | NADH + H+ + (2E)-Octadecenoyl-[acp] → NAD + Stearoyl-[acyl-carrier protein] | cytosol | 1.3.1.- | - | -